# Cardiolipin Biosynthesis CL(18:2(9Z,12Z)/18:2(9Z,11Z)/18:1(9Z)/18:2(9Z,12Z)) (SMP0295372, PW301015)

Organism: Mus musculus
Category: Metabolite Pathway / Metabolic
Propagated by homology from PW219276

## Summary
Cardiolipin (CL) is an important component of the inner mitochondrial membrane where it constitutes about 20% of the total lipid composition. It is essential for the optimal function of numerous enzymes that are involved in mitochondrial energy metabolism (Wikipedia). Cardiolipin biosynthesis occurs mainly in the mitochondria, but there also exists an alternative synthesis route for CDP-diacylglycerol that takes place in the endoplasmic reticulum. This second route may supplement this pathway. All membrane-localized enzymes are coloured dark green in the image. First, dihydroxyacetone phosphate (or glycerone phosphate) from glycolysis is used by the cytosolic enzyme glycerol-3-phosphate dehydrogenase [NAD(+)] to synthesize sn-glycerol 3-phosphate. Second, the mitochondrial outer membrane enzyme glycerol-3-phosphate acyltransferase esterifies an acyl-group to the sn-1 position of sn-glycerol 3-phosphate to form 1-acyl-sn-glycerol 3-phosphate (lysophosphatidic acid or LPA). Third, the enzyme 1-acyl-sn-glycerol-3-phosphate acyltransferase converts LPA into phosphatidic acid (PA or 1,2-diacyl-sn-glycerol 3-phosphate) by esterifying an acyl-group to the sn-2 position of the glycerol backbone. PA is then transferred to the inner mitochondrial membrane to continue cardiolipin synthesis. Fourth, magnesium-dependent phosphatidate cytidylyltransferase catalyzes the conversion of PA into CDP-diacylglycerol. Fifth, CDP-diacylglycerol--glycerol-3-phosphate 3-phosphatidyltransferase synthesizes phosphatidylglycerophosphate (PGP). Sixth, phosphatidylglycerophosphatase and protein-tyrosine phosphatase dephosphorylates PGP to form phosphatidylglycerol (PG). Last, cardiolipin synthase catalyzes the synthesis of cardiolipin by transferring a phosphatidyl group from a second CDP-diacylglycerol to PG. It requires a divalent metal cation cofactor.

## Proteins
Glycerol-3-phosphate dehydrogenase [NAD(+)], cytoplasmic (Gpd1, P13707); Glycerol-3-phosphate dehydrogenase [NAD(+)], cytoplasmic (Gpd1, Q5DTS5); 1-Acyl-sn-glycerol-3-phosphate acyltransferase epsilon (Agpat5, Q9D1E8); 1-acyl-sn-glycerol-3-phosphate acyltransferase epsilon (Agpat5, Q8CGN6); Phosphatidate cytidylyltransferase 2 (Cds2, Q99L43); Phosphatidate cytidylyltransferase 2 (Cds2, Q6NSU1); CDP-diacylglycerol--glycerol-3-phosphate 3-phosphatidyltransferase, mitochondrial (Pgs1, Q8BHF7); CDP-diacylglycerol--glycerol-3-phosphate 3-phosphatidyltransferase, mitochondrial (Pgs1, Q8R4R7); Phosphatidylglycerophosphatase and protein-tyrosine phosphatase 1 (Ptpmt1, Q66GT5); Phosphatidylglycerophosphatase and protein-tyrosine phosphatase 1 (Ptpmt1, Q9D622); Glycerol-3-phosphate acyltransferase; Cardiolipin synthase

## Genes in the diagram
Gpam, Crls1

## Metabolites
(9Z,11Z)-Octadecadienoyl-CoA; CDP-DG(18:1(9Z)/18:2(9Z,12Z)); Coenzyme A; Cytidine monophosphate; Cytidine triphosphate; Dihydroxyacetone phosphate; Glycerol 3-phosphate; Hydrogen Ion; Linoleoyl-CoA; LysoPA(18:2(9Z,12Z)/0:0); NAD; NADH; PG(16:0/16:0); Phosphate; Pyrophosphate; Water

## Reactions among these elements
1. Dihydroxyacetone phosphate + NADH => Glycerol 3-phosphate + NAD; catalyst: Glycerol-3-phosphate dehydrogenase [NAD(+)], cytoplasmic (Gpd1)
2. Linoleoyl-CoA + Glycerol 3-phosphate => Coenzyme A + LysoPA(18:2(9Z,12Z)/0:0); catalyst: Glycerol-3-phosphate acyltransferase (Gpam), glycerol-3-phosphate acyltransferase

## References
PMID 3027100, PMID 3755721, PMID 3015943, PMID 1721057, PMID 16682971, PMID 16141072